Gut microbiome atlas model msp_0733: Pyrimidine metabolism
Organism: Roseburia sp. CAG:471 (metagenomic species pangenome msp_0733)
43 reactions.
The model file names no subsystems; reactions are grouped by the subsystem or pathway that their identifiers have in BiGG, VMH, KEGG or MetaCyc, so a group may be only a fragment of its pathway.

1. UDPglucose pyrophosphohydrolase, EC 3.6.1.8, 3.6.1.9, 3.6.1.45
   H2O + UDP-glucose → Glucose-1-phosphate + UMP  (cytosol)

2. ATP:nucleoside-phosphate phosphotransferase, EC 2.7.4.4, 2.7.4.14, 2.7.4.22, 2.7.4.-
   ATP + UMP ⇌ ADP + UDP  (cytosol)

3. Uridine 5'-monophosphate phosphohydrolase, EC 3.1.3.5, 3.1.3.5
   H2O + UMP → Phosphate + H+ + Uridine  (cytosol)

4. ATP:uridine 5'-phosphotransferase, EC 2.7.1.48
   ATP + Uridine → ADP + UMP  (cytosol)

5. Orotidine-5'-phosphate carboxy-lyase, EC 4.1.1.23
   H+ + Orotidylic acid ⇌ CO2 + UMP  (cytosol)

6. UTP:uridine 5'-phosphotransferase, EC 2.7.1.48
   UTP + Uridine → UDP + UMP  (cytosol)

7. GTP:uridine 5'-phosphotransferase, EC 2.7.1.48
   GTP + Uridine → GDP + UMP  (cytosol)

8. ITP:uridine 5'-phosphotransferase, EC 2.7.1.48
   ITP + Uridine → IDP + UMP  (cytosol)

9. Uridine:orthophosphate ribosyltransferase, EC 2.4.2.2, 2.4.2.3
   Phosphate + H+ + Uridine ⇌ Uracil + Ribose 1-phosphate  (cytosol)

10. UMP:pyrophosphate phosphoribosyltransferase, EC 2.4.2.9
   Uracil + PRPP → PPi + UMP  (cytosol)

11. 5,6-Dihydrouracil:NAD+ oxidoreductase, EC 1.3.1.1
   NADH + H+ + Uracil → NAD + Hydrouracil  (cytosol)

12. deoxyuridine:orthophosphate 2-deoxy-D-ribosyltransferase, EC 2.4.2.1, 2.4.2.4, 2.4.2.23, 2.4.2.2
   Phosphate + H+ + Deoxyuridine ⇌ Uracil + deoxyribose-1-phosphate  (cytosol)

13. dGTP:uridine 5'-phosphotransferase, EC 2.7.1.48
   dGTP + Uridine → UMP + dGDP  (cytosol)

14. dUTP:uridine 5'-phosphotransferase, EC 2.7.1.48
   Uridine + dUTP → UMP + dUDP  (cytosol)

15. Cytidine-5'-monophosphate phosphoribo(deoxyribo)hydrolase, EC 3.2.2.10
   H2O + CMP ⇌ ribose-5-phosphate + Cytosine  (cytosol)

16. Cytidine-5'-monophosphate phosphohydrolase, EC 3.1.3.5, 3.1.3.5
   H2O + CMP → Phosphate + H+ + Cytidine  (cytosol)

17. ATP:cytidine 5'-phosphotransferase, EC 2.7.1.48
   ATP + Cytidine → ADP + CMP  (cytosol)

18. UTP:cytidine 5'-phosphotransferase, EC 2.7.1.48
   UTP + Cytidine → UDP + CMP  (cytosol)

19. GTP:cytidine 5'-phosphotransferase, EC 2.7.1.48
   GTP + Cytidine → GDP + CMP  (cytosol)

20. ITP:cytidine 5'-phosphotransferase, EC 2.7.1.48
   ITP + Cytidine → CMP + IDP  (cytosol)

21. Cytidine aminohydrolase, EC 3.5.4.5
   H2O + H+ + Cytidine → NH3 + Uridine  (cytosol)

22. dGTP:cytidine 5'-phosphotransferase, EC 2.7.1.48
   dGTP + Cytidine → CMP + dGDP  (cytosol)

23. dUTP:cytidine 5'-phosphotransferase, EC 2.7.1.48
   dUTP + Cytidine → CMP + dUDP  (cytosol)

24. ATP:CMP phosphotransferase, EC 2.7.4.14
   ATP + CMP ⇌ ADP + CDP  (cytosol)

25. Carbon-dioxide:L-glutamine amido-ligase (ADP-forming,, EC 6.3.5.5
   H2O + 2 ATP + L-Glutamine + H2CO3 → 2 ADP + Phosphate + L-Glutamate + H+ + Carbamoylphosphate  (cytosol)

26. Carbamoyl-phosphate:L-aspartate carbamoyltransferase, EC 2.1.3.2
   L-Aspartate + Carbamoylphosphate → Phosphate + 2 H+ + N-Carbamoyl-L-aspartate  (cytosol)

27. (S)-Dihydroorotate amidohydrolase, EC 3.5.2.3
   H2O + S-Dihydroorotate ⇌ H+ + N-Carbamoyl-L-aspartate  (cytosol)

28. P1,P4-Bis(5'-nucleosyl)-tetraphosphate nucleotidohydrolase, EC 3.6.1.17
   H2O + UppppU → UTP + UMP  (cytosol)

29. UTP:ammonia ligase(ADP-forming), EC 6.3.4.2
   ATP + NH3 + UTP ⇌ ADP + Phosphate + CTP + 2 H+  (cytosol)

30. CTP pyrophosphohydrolase, EC 3.6.1.8
   H2O + CTP → PPi + CMP  (cytosol)

31. UTP:ammonia ligase(ADP-forming), EC 6.3.4.2
   H2O + ATP + L-Glutamine + UTP → ADP + Phosphate + L-Glutamate + CTP + 2 H+  (cytosol)

32. Uridine triphosphate pyrophosphohydrolase, EC 3.6.1.8, 3.6.1.19
   H2O + UTP → PPi + UMP  (cytosol)

33. Ribonucleotide reductase: UTP, EC 1.17.4.2
   UTP + trdrd → H2O + dUTP + trdox  (cytosol)

34. dUTP nucleotidohydrolase, EC 3.6.1.19, 3.6.1.23
   H2O + dUTP → PPi + dUMP  (cytosol)

35. 5'-nucleotidase (dUMP), EC 3.1.3.5, 3.1.3.5
   H2O + dUMP → Phosphate + H+ + Deoxyuridine  (cytosol)

36. ATP:deoxyuridine 5'-phosphotransferase, EC 2.7.1.21
   ATP + Deoxyuridine → ADP + dUMP  (cytosol)

37. 5,6-Dihydrothymine:NAD+ oxidoreductase, EC 1.3.1.1
   NADH + H+ + Thymine → NAD + Dihydrothymine  (cytosol)

38. (S)-Dihydroorotate:(acceptor) oxidoreductase, EC 1.3.1.14, 1.3.99.11, 1.3.3.2
   NADH + H+ + Orotate → NAD + S-Dihydroorotate  (cytosol)

39. Orotidine-5'-phosphate:pyrophosphate phosphoribosyltransferase, EC 2.4.2.10
   PRPP + Orotate → PPi + Orotidylic acid  (cytosol)

40. ATP:dTMP phosphotransferase, EC 2.7.4.12, 2.7.4.9
   ATP + dTMP ⇌ ADP + dTDP  (cytosol)

41. Deoxycytidine aminohydrolase, EC 3.5.4.14, 3.5.4.5
   H2O + H+ + Deoxycytidine → NH3 + Deoxyuridine  (cytosol)

42. TRDR, EC 1.6.4.5, 1.8.1.9
   NADP + trdrd → NADPH + H+ + trdox  (cytosol)

43. 2'-Deoxyuridine 5'-diphosphate:oxidized-thioredoxin, EC 1.17.4.1
   UDP + trdrd → H2O + dUDP + trdox  (cytosol)